One subsystem of SRR9205558.asm1 (Gibbons-Lab/2021_microbiome_course_data), a genome-scale metabolic model of an organism or community that the file does not name: 157 reactions and 90 genes.
The model file names no subsystems; reactions are grouped by the subsystem or pathway that their identifiers have in BiGG, VMH, KEGG or MetaCyc, so a group may be only a fragment of its pathway.

1. 2 Phosphoglycolate transport inout via proton symport
   2-Phosphoglycolate [extracellular space] + H+ [extracellular space] <=> 2-Phosphoglycolate [cytosol] + H+ [cytosol]

2. 3 methylbutanoic acid transport H symport
   3 methylbutanoic acid [cytosol] + H+ [cytosol] <=> 3 methylbutanoic acid [extracellular space] + H+ [extracellular space]

3. Trans-4-Hydroxy-L-proline transport (transport mechanism unknown - evidence from biolog data)
   Trans 4 Hydroxy L proline [extracellular space] <=> Trans 4 Hydroxy L proline [cytosol]

4. 5 Methylthio D ribose transport inout via proton symport
   5-Methylthio-D-ribose [extracellular space] + H+ [extracellular space] => 5-Methylthio-D-ribose [cytosol] + H+ [cytosol]

5. Acetoacetate transport (transport mechanism unknown - evidence from biolog data)
   Acetoacetate [extracellular space] <=> Acetoacetate [cytosol]

6. Dipeptide transport via ABC system ala-gln
   Ala-Gln [extracellular space] + ATP [cytosol] + H2O [cytosol] => ADP [cytosol] + Ala-Gln [cytosol] + H+ [cytosol] + Phosphate [cytosol]
   Genes: k141_20_176

7. Dipeptide transport via ABC system ala-gly
   L-alanylglycine [extracellular space] + ATP [cytosol] + H2O [cytosol] => ADP [cytosol] + L-alanylglycine [cytosol] + H+ [cytosol] + Phosphate [cytosol]
   Genes: k141_20_176

8. Dipeptide transport via ABC system ala-his
   Ala-His [extracellular space] + ATP [cytosol] + H2O [cytosol] => ADP [cytosol] + Ala-His [cytosol] + H+ [cytosol] + Phosphate [cytosol]
   Genes: k141_20_176

9. Dipeptide transport via ABC system ala-leu
   Ala-Leu [extracellular space] + ATP [cytosol] + H2O [cytosol] => ADP [cytosol] + Ala-Leu [cytosol] + H+ [cytosol] + Phosphate [cytosol]
   Genes: k141_20_176

10. Dipeptide transport via ABC system ala-thr
   Ala-L-Thr-L [extracellular space] + ATP [cytosol] + H2O [cytosol] => ADP [cytosol] + Ala-L-Thr-L [cytosol] + H+ [cytosol] + Phosphate [cytosol]
   Genes: k141_20_176

11. L-alanine transport via ABC system
   L-Alanine [extracellular space] + ATP [cytosol] + H2O [cytosol] => ADP [cytosol] + L-Alanine [cytosol] + H+ [cytosol] + Phosphate [cytosol]
   Genes: k141_108_61 or k141_115_323 or k141_116_288 or k141_68_22

12. L-arabinose transport via proton symport
   L-Arabinose [extracellular space] + H+ [extracellular space] => L-Arabinose [cytosol] + H+ [cytosol]
   Genes: k141_100_165 or k141_84_111

13. L asparagine reversible transport via proton symport
   L-Asparagine [extracellular space] + H+ [extracellular space] => L-Asparagine [cytosol] + H+ [cytosol]
   Genes: k141_27_103

14. L-aspartate transport via ABC system, EC 3.6.3.21
   L-Aspartate [extracellular space] + ATP [cytosol] + H2O [cytosol] => ADP [cytosol] + L-Aspartate [cytosol] + H+ [cytosol] + Phosphate [cytosol]
   Genes: k141_108_61 or k141_116_288 or k141_68_22

15. L aspartate reversible transport via proton symport
   L-Aspartate [extracellular space] + H+ [extracellular space] => L-Aspartate [cytosol] + H+ [cytosol]
   Genes: k141_27_103

16. Biotin ABC transporter
   ATP [cytosol] + Biotin [extracellular space] + H2O [cytosol] => ADP [cytosol] + Biotin [cytosol] + H+ [cytosol] + Phosphate [cytosol]
   Genes: k141_34_19

17. Calcium efflux  via ABC system, EC 3.6.3.8
   ATP [cytosol] + Calcium [cytosol] + H2O [cytosol] => ADP [cytosol] + Calcium [extracellular space] + H+ [cytosol] + Phosphate [cytosol]
   Genes: k141_108_91

18. Cadmium transport out via ABC system, EC 3.6.3.3, 3.6.3.46
   ATP [cytosol] + Cadmium [cytosol] + H2O [cytosol] => ADP [cytosol] + Cadmium [extracellular space] + H+ [cytosol] + Phosphate [cytosol]
   Genes: k141_108_76 or k141_96_263

19. Choline transport via ABC system
   ATP [cytosol] + Choline [extracellular space] + H2O [cytosol] => ADP [cytosol] + Choline [cytosol] + H+ [cytosol] + Phosphate [cytosol]
   Genes: k141_79_13 or (k141_55_6 and k141_79_13)

20. Choline sulfate transport in via ABC system
   ATP [cytosol] + Choline sulfate [extracellular space] + H2O [cytosol] => ADP [cytosol] + Choline sulfate [cytosol] + H+ [cytosol] + Phosphate [cytosol]
   Genes: k141_79_13

21. COAt
   Coenzyme A [extracellular space] <=> Coenzyme A [cytosol]

22. L-carnitine transport via ABC system
   ATP [cytosol] + L-Carnitine [extracellular space] + H2O [cytosol] => ADP [cytosol] + L-Carnitine [cytosol] + H+ [cytosol] + Phosphate [cytosol]
   Genes: k141_79_13

23. L-cysteine transport via ABC system, EC 3.6.3.21
   ATP [cytosol] + L-Cysteine [extracellular space] + H2O [cytosol] => ADP [cytosol] + L-Cysteine [cytosol] + H+ [cytosol] + Phosphate [cytosol]
   Genes: k141_108_61 or k141_116_288 or k141_68_22

24. Major Facilitator(MFS) TCDB:2.A.1.14.6
   Chloride [extracellular space] <=> Chloride [cytosol]
   Genes: k141_115_191

25. D-alanine transport via proton symport
   D-Alanine [extracellular space] + H+ [extracellular space] => D-Alanine [cytosol] + H+ [cytosol]
   Genes: k141_48_67

26. Dipeptide transport via ABC system  ala asp
   Ala L asp L [extracellular space] + ATP [cytosol] + H2O [cytosol] => ADP [cytosol] + Ala L asp L [cytosol] + H+ [cytosol] + Phosphate [cytosol]
   Genes: k141_20_176

27. Dipeptide transport via ABC system  gly glu
   ATP [cytosol] + Gly glu L [extracellular space] + H2O [cytosol] => ADP [cytosol] + Gly glu L [cytosol] + H+ [cytosol] + Phosphate [cytosol]
   Genes: k141_20_176

28. Dipeptide transport via ABC system  met ala
   ATP [cytosol] + H2O [cytosol] + Met L ala L C8H16N2O3S [extracellular space] => ADP [cytosol] + H+ [cytosol] + Met L ala L C8H16N2O3S [cytosol] + Phosphate [cytosol]
   Genes: k141_20_176

29. Dipeptide transport via ABC system  gly asp
   ATP [cytosol] + Gly asp L [extracellular space] + H2O [cytosol] => ADP [cytosol] + Gly asp L [cytosol] + H+ [cytosol] + Phosphate [cytosol]
   Genes: k141_20_176

30. Dipeptide transport via ABC system  gly pro L
   ATP [cytosol] + Gly pro L C7H12N2O3 [extracellular space] + H2O [cytosol] => ADP [cytosol] + Gly pro L C7H12N2O3 [cytosol] + H+ [cytosol] + Phosphate [cytosol]
   Genes: k141_20_176

31. Dipeptide transport via ABC system  cgly
   ATP [cytosol] + Cys Gly [extracellular space] + H2O [cytosol] => ADP [cytosol] + Cys Gly [cytosol] + H+ [cytosol] + Phosphate [cytosol]
   Genes: k141_20_176

32. Dipeptide transport via ABC system  ala glu
   Ala L glu L [extracellular space] + ATP [cytosol] + H2O [cytosol] => ADP [cytosol] + Ala L glu L [cytosol] + H+ [cytosol] + Phosphate [cytosol]
   Genes: k141_20_176

33. Dipeptide transport via ABC system  gly asn
   ATP [cytosol] + Gly asn L [extracellular space] + H2O [cytosol] => ADP [cytosol] + Gly asn L [cytosol] + H+ [cytosol] + Phosphate [cytosol]
   Genes: k141_20_176

34. 5-Deoxy-D-ribose transport by diffusion
   5'-deoxyribose [cytosol] => 5'-deoxyribose [extracellular space]

35. D-serine transport via proton symport
   H+ [extracellular space] + D-Serine [extracellular space] => H+ [cytosol] + D-Serine [cytosol]
   Genes: k141_48_67

36. 1-deoxy-d-xyluose transport
   1-deoxy-D-xylulose [extracellular space] <=> 1-deoxy-D-xylulose [periplasm]

37. Iron (II) transport via ABC system
   ATP [cytosol] + Fe2+ [extracellular space] + H2O [cytosol] => ADP [cytosol] + Fe2+ [cytosol] + H+ [cytosol] + Phosphate [cytosol]
   Genes: k141_73_148 or k141_73_82 or k141_84_310 or (k141_84_310 and k141_90_14)

38. Iron (III) transport via ABC system, EC 3.6.3.30
   ATP [cytosol] + Iron (Fe3+) [extracellular space] + H2O [cytosol] => ADP [cytosol] + Iron (Fe3+) [cytosol] + H+ [cytosol] + Phosphate [cytosol]
   Genes: k141_108_275 or k141_20_11 or k141_68_22 or k141_84_310 or k141_84_311 or k141_90_13 or (k141_108_275 and k141_84_311) or (k141_68_22 and k141_84_311) or (k141_84_310 and k141_84_311) or (k141_84_311 and k141_90_13)

39. Iron  III  dicitrate transport via ABC system
   ATP [cytosol] + 2 Citrate [extracellular space] + Iron (Fe3+) [extracellular space] + H2O [cytosol] => ADP [cytosol] + 2 Citrate [cytosol] + Iron (Fe3+) [cytosol] + H+ [cytosol] + Phosphate [cytosol]
   Genes: k141_20_57 or (k141_108_275 and k141_84_311) or (k141_108_275 and k141_90_14) or (k141_84_310 and k141_84_311) or (k141_84_310 and k141_90_14)

40. D-fructose transport in via proton symport (periplasm)
   D-Fructose [periplasm] + H+ [periplasm] => D-Fructose [cytosol] + H+ [cytosol]
   Genes: k141_68_145

41. D-galactonate transport via proton symport, reversible
   D-Galactonate [extracellular space] + H+ [extracellular space] => D-Galactonate [cytosol] + H+ [cytosol]
   Genes: k141_128_69

42. Galactarate transport in via proton symport
   D Galactarate [extracellular space] + H+ [extracellular space] => D Galactarate [cytosol] + H+ [cytosol]

43. Galactitol transport via PEP:Pyr PTS
   Galactitol [extracellular space] + Phosphoenolpyruvate [cytosol] => Galactitol 1-phosphate [cytosol] + Pyruvate [cytosol]
   Genes: k141_115_64

44. Galactose transport via PTS
   D-Galactose [extracellular space] + Phosphoenolpyruvate [cytosol] <=> D-Galactose 6-phosphate [cytosol] + Pyruvate [cytosol]

45. D-galacturonate transport via proton symport, reversible
   D-Galacturonate [extracellular space] + H+ [extracellular space] => D-Galacturonate [cytosol] + H+ [cytosol]
   Genes: k141_115_67 or k141_128_69

46. D galactose transport in via proton symport
   D-Galactose [extracellular space] + H+ [extracellular space] => D-Galactose [cytosol] + H+ [cytosol]
   Genes: k141_116_236 or k141_73_78 or k141_84_111

47. D gluconate transport via proton symport
   D Gluconate [extracellular space] + H+ [extracellular space] => D Gluconate [cytosol] + H+ [cytosol]

48. D-gluconate transport via proton symport, reversible
   D-Gluconate [extracellular space] + H+ [extracellular space] => D-Gluconate [cytosol] + H+ [cytosol]
   Genes: k141_27_7

49. D-glucuronate transport via proton symport, reversible
   D-Glucuronate [extracellular space] + H+ [extracellular space] => D-Glucuronate [cytosol] + H+ [cytosol]
   Genes: k141_115_67 or k141_128_69

50. L-glutamine transport via ABC system, EC 3.6.3.21
   ATP [cytosol] + L-Glutamine [extracellular space] + H2O [cytosol] => ADP [cytosol] + L-Glutamine [cytosol] + H+ [cytosol] + Phosphate [cytosol]
   Genes: k141_108_61 or k141_116_288 or k141_55_6 or k141_68_22 or k141_87_20

51. Glucan transport via ATP transporter
   ATP [cytosol] + Beta-1,3/1,4-glucan (Barley, n=6, Glc beta1->3,4 Glc) [extracellular space] + H2O [cytosol] => ADP [cytosol] + Beta-1,3/1,4-glucan (Barley, n=6, Glc beta1->3,4 Glc) [cytosol] + H+ [cytosol] + Phosphate [cytosol]

52. Glucan transport via ATP transporter
   ATP [cytosol] + Beta-1,3/1,4-glucan (Barley, n=4, Glc beta1->3,4 Glc) [extracellular space] + H2O [cytosol] => ADP [cytosol] + Beta-1,3/1,4-glucan (Barley, n=4, Glc beta1->3,4 Glc) [cytosol] + H+ [cytosol] + Phosphate [cytosol]

53. L-glutamate transport via ABC system, EC 3.6.3.21
   ATP [cytosol] + L-Glutamate [extracellular space] + H2O [cytosol] => ADP [cytosol] + L-Glutamate [cytosol] + H+ [cytosol] + Phosphate [cytosol]
   Genes: k141_108_61 or k141_116_288 or k141_20_293 or k141_68_22

54. Glycerol 3 phosphate transport in via proton symport
   Glycerol 3-phosphate [extracellular space] + H+ [extracellular space] => Glycerol 3-phosphate [cytosol] + H+ [cytosol]
   Genes: k141_116_320

55. Glycine betaine transport via ABC system
   ATP [cytosol] + Glycine betaine [extracellular space] + H2O [cytosol] => ADP [cytosol] + Glycine betaine [cytosol] + H+ [cytosol] + Phosphate [cytosol]
   Genes: k141_79_13 or (k141_55_6 and k141_79_13) or (k141_79_13 and k141_79_14) or (k141_79_13 and k141_79_14 and k141_79_15)

56. Glycerol-3-phosphate : phosphate antiporter
   Glycerol 3-phosphate [extracellular space] + Phosphate [cytosol] => Glycerol 3-phosphate [cytosol] + Phosphate [extracellular space]
   Genes: k141_116_320

57. Gly-Cys ABC transporters
   ATP [cytosol] + Gly-Cys [extracellular space] + H2O [cytosol] => ADP [cytosol] + Gly-Cys [cytosol] + Phosphate [cytosol]
   Genes: k141_20_176

58. Dipeptide transport via ABC system gly-gln
   ATP [cytosol] + Gly-Gln [extracellular space] + H2O [cytosol] => ADP [cytosol] + Gly-Gln [cytosol] + H+ [cytosol] + Phosphate [cytosol]
   Genes: k141_20_176

59. Tripeptide transport
   ATP [cytosol] + Glycine-glycine-glutamine tripeptide [extracellular space] + H2O [cytosol] => ADP [cytosol] + Glycine-glycine-glutamine tripeptide [cytosol] + H+ [cytosol] + Phosphate [cytosol]
   Genes: k141_20_176

60. Gly-Leu ABC transporters
   ATP [cytosol] + Gly-Leu [extracellular space] + H2O [cytosol] => ADP [cytosol] + Gly-Leu [cytosol] + Phosphate [cytosol]
   Genes: k141_20_176

61. Dipeptide transport via ABC system gly-met
   ATP [cytosol] + Gly-Met [extracellular space] + H2O [cytosol] => ADP [cytosol] + Gly-Met [cytosol] + H+ [cytosol] + Phosphate [cytosol]
   Genes: k141_20_176

62. Gly-Phe ABC transporters
   ATP [cytosol] + Gly-Phe [extracellular space] + H2O [cytosol] => ADP [cytosol] + Gly-Phe [cytosol] + Phosphate [cytosol]
   Genes: k141_20_176

63. Gly-Try ABC transporters
   ATP [cytosol] + Gly-Tyr [extracellular space] + H2O [cytosol] => ADP [cytosol] + Gly-Tyr [cytosol] + Phosphate [cytosol]
   Genes: k141_20_176

64. Glycine transport via ABC system
   ATP [cytosol] + Glycine [periplasm] + H2O [cytosol] => ADP [cytosol] + Glycine [cytosol] + H+ [cytosol] + Phosphate [cytosol]
   Genes: k141_108_61 or k141_41_136

65. Glutathione transport
   ATP [cytosol] + Reduced glutathione [extracellular space] + H2O [cytosol] => ADP [cytosol] + Reduced glutathione [cytosol] + H+ [cytosol] + Phosphate [cytosol]
   Genes: k141_116_288

66. H2s transport (diffusion)
   Hydrogen sulfide [cytosol] <=> Hydrogen sulfide [extracellular space]
   Genes: none (spontaneous)

67. Bicarbonate transport via ABC
   ATP [cytosol] + H2O [cytosol] + Bicarbonate [extracellular space] => ADP [cytosol] + H+ [cytosol] + Bicarbonate [cytosol] + Phosphate [cytosol]
   Genes: k141_73_82

68. Heme transport via ABC system, EC 3.6.3.41
   ATP [cytosol] + H2O [cytosol] + Protoheme [extracellular space] => ADP [cytosol] + H+ [cytosol] + Protoheme [cytosol] + Phosphate [cytosol]
   Genes: k141_90_14

69. L-histidine transport via ABC system, EC 3.6.3.21
   ATP [cytosol] + H2O [cytosol] + L-Histidine [extracellular space] => ADP [cytosol] + H+ [cytosol] + L-Histidine [cytosol] + Phosphate [cytosol]
   Genes: k141_108_61 or k141_115_321 or k141_116_288 or k141_68_22

70. Hydroxymethl pyrimidine phosphate ABC transport
   4-Amino-5-hydroxymethyl-2-methylpyrimidine [extracellular space] + ATP [cytosol] + H2O [cytosol] => 4-Amino-5-hydroxymethyl-2-methylpyrimidine [cytosol] + ADP [cytosol] + H+ [cytosol] + Phosphate [cytosol]
   Genes: k141_73_8

71. Na+/succinate symporter
   Sodium [extracellular space] + Succinate [extracellular space] => Sodium [cytosol] + Succinate [cytosol]
   Genes: k141_20_93

72. Ydroxyphenylacetate transport in via proton symporter
   4-Hydroxyphenylacetate [extracellular space] + H+ [extracellular space] => 4-Hydroxyphenylacetate [cytosol] + H+ [cytosol]

73. L-isoleucine transport via ABC system
   ATP [cytosol] + H2O [cytosol] + L-Isoleucine [extracellular space] => ADP [cytosol] + H+ [cytosol] + L-Isoleucine [cytosol] + Phosphate [cytosol]
   Genes: k141_108_61 or k141_115_323 or k141_116_288 or k141_68_22

74. Inositol transport in via ABC transport
   ATP [cytosol] + H2O [cytosol] + Myo-Inositol [extracellular space] => ADP [cytosol] + H+ [cytosol] + Myo-Inositol [cytosol] + Phosphate [cytosol]
   Genes: k141_119_30

75. Inositol transport in via proton symport
   H+ [extracellular space] + Myo-Inositol [extracellular space] => H+ [cytosol] + Myo-Inositol [cytosol]
   Genes: k141_41_99 or k141_84_111

76. Lactose transport via ABC system (import)
   ATP [cytosol] + H2O [cytosol] + Lactose [extracellular space] => ADP [cytosol] + H+ [cytosol] + Lactose [cytosol] + Phosphate [cytosol]

77. Cysteate transport via ABC system
   L-Cysteate [extracellular space] + ATP [cytosol] + H2O [cytosol] => L-Cysteate [cytosol] + ADP [cytosol] + H+ [cytosol] + Phosphate [cytosol]
   Genes: k141_96_317

78. L-leucine transport via ABC system
   ATP [cytosol] + H2O [cytosol] + L-Leucine [extracellular space] => ADP [cytosol] + H+ [cytosol] + L-Leucine [cytosol] + Phosphate [cytosol]
   Genes: k141_108_61 or k141_115_323 or k141_116_288 or k141_68_22

79. Lipoate transport via proton symport
   H+ [extracellular space] + Lipoate [extracellular space] => H+ [cytosol] + Lipoate [cytosol]
   Genes: k141_35_30

80. Laminoribiose transport via ABC-transporter
   ATP [cytosol] + H2O [cytosol] + Laminaribiose [extracellular space] => ADP [cytosol] + H+ [cytosol] + Laminaribiose [cytosol] + Phosphate [cytosol]

81. Tripeptide transport
   ATP [cytosol] + H2O [cytosol] + Lysine-glutamine-glycine tripeptide [extracellular space] => ADP [cytosol] + H+ [cytosol] + Lysine-glutamine-glycine tripeptide [cytosol] + Phosphate [cytosol]
   Genes: k141_20_176

82. D-Malate transport (transport mechanism unknown - evidence from biolog data)
   D-Malate [extracellular space] <=> D-Malate [cytosol]

83. L malate reversible transport via proton symport
   H+ [extracellular space] + L-Malate [extracellular space] => H+ [cytosol] + L-Malate [cytosol]
   Genes: k141_27_103

84. Namalate symporter
   L-Malate [extracellular space] + Sodium [extracellular space] => L-Malate [cytosol] + Sodium [cytosol]
   Genes: k141_20_93

85. Mannotetraose transport via ABC transporter
   ATP [cytosol] + H2O [cytosol] + Mannotetraose [extracellular space] => ADP [cytosol] + H+ [cytosol] + Mannotetraose [cytosol] + Phosphate [cytosol]

86. L methionine R oxide transport via ABC system
   ATP [cytosol] + H2O [cytosol] + L methionine R oxide [extracellular space] => ADP [cytosol] + H+ [cytosol] + L methionine R oxide [cytosol] + Phosphate [cytosol]
   Genes: k141_79_13

87. L methionine S oxide transport via ABC system
   ATP [cytosol] + H2O [cytosol] + L Methionine S oxide [extracellular space] => ADP [cytosol] + H+ [cytosol] + L Methionine S oxide [cytosol] + Phosphate [cytosol]
   Genes: k141_79_13

88. L-methionine transport via ABC system
   ATP [cytosol] + H2O [cytosol] + L-Methionine [extracellular space] => ADP [cytosol] + H+ [cytosol] + L-Methionine [cytosol] + Phosphate [cytosol]
   Genes: k141_108_61 or k141_116_288 or k141_18_10 or k141_55_6 or k141_68_22 or k141_79_13

89. Na+/fumarate symporter
   Fumarate [extracellular space] + Sodium [extracellular space] => Fumarate [cytosol] + Sodium [cytosol]
   Genes: k141_20_93

90. Methanesulfonate transport via ABC system
   ATP [cytosol] + H2O [cytosol] + Methanesulfonate [extracellular space] => ADP [cytosol] + H+ [cytosol] + Methanesulfonate [cytosol] + Phosphate [cytosol]
   Genes: k141_96_317

91. NADH: quinone oxidoreductas, NQR-type
   4 H+ [cytosol] + Sodium [cytosol] + Nicotinamide adenine dinucleotide - reduced [cytosol] + Ubiquinone-8 [cytosol] => 3 H+ [periplasm] + Sodium [periplasm] + Nicotinamide adenine dinucleotide [cytosol] + Ubiquinol-8 [cytosol]
   Genes: k141_96_282 and k141_96_283 and k141_96_284 and k141_96_286

92. Potassium/sodium symport system (periplasm)
   Potassium [periplasm] + Sodium [periplasm] => Potassium [cytosol] + Sodium [cytosol]
   Genes: k141_57_16

93. Potassium transport via uniport (facilitated diffusion)
   Potassium [extracellular space] <=> Potassium [cytosol]
   Genes: k141_48_60

94. NAKtr
   Potassium [cytosol] + Sodium [extracellular space] => Potassium [extracellular space] + Sodium [cytosol]
   Genes: k141_57_47

95. Potassium ABC transporter, EC 3.6.3.10, 3.6.3.12
   ATP [cytosol] + H2O [cytosol] + Potassium [extracellular space] => ADP [cytosol] + H+ [cytosol] + Potassium [cytosol] + Phosphate [cytosol]
   Genes: k141_41_76 or k141_74_16 or k141_74_17 or (k141_74_15 and k141_74_16 and k141_74_17)

96. Sodium proton antiporter (H:NA is 2)
   2 H+ [extracellular space] + Sodium [cytosol] => 2 H+ [cytosol] + Sodium [extracellular space]
   Genes: k141_115_106 or k141_116_286 or (k141_116_286 and k141_89_87)

97. Ammonia ireversible transport (periplasm)
   H+ [periplasm] + Ammonium [periplasm] => H+ [cytosol] + Ammonium [cytosol]
   Genes: k141_20_100

98. Octadecenoate transport via proton symport
   H+ [periplasm] + Octadecenoate (n-C18:1) [periplasm] => H+ [cytosol] + Octadecenoate (n-C18:1) [cytosol]

99. OXAt_1
   Oxalate [extracellular space] <=> Oxalate [cytosol]

100. PIMEtr
   Pimelate [extracellular space] => Pimelate [cytosol]

101. Phosphate transport via ABC system, EC 3.6.3.27
   ATP [cytosol] + H2O [cytosol] + Phosphate [extracellular space] => ADP [cytosol] + H+ [cytosol] + 2 Phosphate [cytosol]
   Genes: k141_43_46 or k141_43_47 or k141_43_48 or k141_43_49 or k141_57_46 or (k141_43_47 and k141_43_49) or (k141_43_48 and k141_43_49) or (k141_43_46 and k141_43_47 and k141_43_49) or (k141_43_46 and k141_43_48 and k141_43_49) or (k141_43_47 and k141_43_48 and k141_43_49) or (k141_43_46 and k141_43_47 and k141_43_48 and k141_43_49)

102. Phosphate transport in/out via three Na+ symporter
   3 Sodium [extracellular space] + Phosphate [extracellular space] => 3 Sodium [cytosol] + Phosphate [cytosol]
   Genes: k141_108_87

103. Inorganic diphosphatase (sodium translocation)
   H2O [cytosol] + Sodium [cytosol] + Diphosphate [cytosol] => H+ [cytosol] + Sodium [extracellular space] + 2 Phosphate [cytosol]
   Genes: k141_116_75

104. Propanoyl phosphate transport (transport mechanism unknown - evidence from biolog data)
   Propanoyl phosphate [extracellular space] <=> Propanoyl phosphate [cytosol]

105. Diphosphate transport in via ABC system
   ATP [cytosol] + H2O [cytosol] + Diphosphate [extracellular space] => ADP [cytosol] + H+ [cytosol] + Phosphate [cytosol] + Diphosphate [cytosol]
   Genes: k141_43_46 and k141_43_47 and k141_43_49

106. Diphosphate transporter,
   H+ [extracellular space] + Diphosphate [extracellular space] => H+ [cytosol] + Diphosphate [cytosol]
   Genes: k141_57_46

107. L-proline transport via ABC system
   ATP [cytosol] + H2O [cytosol] + L-Proline [extracellular space] => ADP [cytosol] + H+ [cytosol] + Phosphate [cytosol] + L-Proline [cytosol]
   Genes: k141_108_61 or k141_116_288 or k141_68_22 or (k141_79_13 and k141_79_14) or (k141_79_13 and k141_79_14 and k141_79_15)

108. Putrescine transport via ABC system, EC 3.6.3.31
   ATP [cytosol] + H2O [cytosol] + Putrescine [extracellular space] => ADP [cytosol] + H+ [cytosol] + Phosphate [cytosol] + Putrescine [cytosol]
   Genes: k141_20_11 or (k141_20_11 and k141_20_12) or (k141_20_11 and k141_20_13) or (k141_20_11 and k141_20_12 and k141_20_13) or (k141_20_11 and k141_20_12 and k141_20_13 and k141_20_14)

109. Agmatine/putrescine antiporter (periplasm)
   Agmatine [periplasm] + Putrescine [cytosol] <=> Agmatine [cytosol] + Putrescine [periplasm]

110. Riboflavin transport in via proton symport
   H+ [extracellular space] + Riboflavin C17H20N4O6 [extracellular space] => H+ [cytosol] + Riboflavin C17H20N4O6 [cytosol]
   Genes: k141_34_19

111. SALCt
   Salicylate [extracellular space] <=> Salicylate [cytosol]

112. Tripeptide transport
   ATP [cytosol] + H2O [cytosol] + Serine-glutamine-glycine tripeptide [extracellular space] => ADP [cytosol] + H+ [cytosol] + Phosphate [cytosol] + Serine-glutamine-glycine tripeptide [cytosol]
   Genes: k141_20_176

113. L-serine transport via ABC system (periplasm)
   ATP [cytosol] + H2O [cytosol] + L-Serine [periplasm] => ADP [cytosol] + H+ [cytosol] + Phosphate [cytosol] + L-Serine [cytosol]
   Genes: k141_41_136

114. Siderophore Mediated Iron Acquisition: Staphyloferrin A transport via ABC
   ATP [cytosol] + H2O [cytosol] + Iron bound extracellular staphyloferrin B [extracellular space] => ADP [cytosol] + Fe2+ [cytosol] + H+ [cytosol] + Phosphate [cytosol] + Staphyloferrin B [cytosol]
   Genes: k141_84_310

115. STFRNBt
   Staphyloferrin B [cytosol] => Staphyloferrin B [extracellular space]

116. Siderophore Mediated Iron Acquisition: Staphyloferrin B transport via ABC
   ATP [cytosol] + H2O [cytosol] + Iron bound extracellular staphyloferrin A [extracellular space] => ADP [cytosol] + Fe2+ [cytosol] + H+ [cytosol] + Phosphate [cytosol] + Staphyloferrin A [cytosol]
   Genes: k141_84_310 and k141_90_14

117. Siderophore Mediated Iron Acquisition: Staphyloferrin A export
   ATP [cytosol] + H2O [cytosol] + Staphyloferrin A [cytosol] => ADP [cytosol] + H+ [cytosol] + Phosphate [cytosol] + Staphyloferrin A [extracellular space]
   Genes: k141_84_310

118. Sulfate transport in via proton symport
   H+ [extracellular space] + Sulfate [extracellular space] => H+ [cytosol] + Sulfate [cytosol]
   Genes: k141_108_189

119. Spermidine transport via ABC system, EC 3.6.3.31
   ATP [cytosol] + H2O [cytosol] + Spermidine [extracellular space] => ADP [cytosol] + H+ [cytosol] + Phosphate [cytosol] + Spermidine [cytosol]
   Genes: k141_20_11 or k141_20_13 or (k141_20_11 and k141_20_12) or (k141_20_11 and k141_20_13) or (k141_20_11 and k141_20_12 and k141_20_13) or (k141_20_11 and k141_20_12 and k141_20_13 and k141_20_14)

120. Sulfate transport via ABC system, EC 3.6.3.25
   ATP [cytosol] + H2O [cytosol] + Sulfate [extracellular space] => ADP [cytosol] + H+ [cytosol] + Phosphate [cytosol] + Sulfate [cytosol]
   Genes: k141_108_189 or k141_115_321 or k141_18_1 or k141_68_22 or k141_84_310

121. Sulfur diffusion
   Sulfur [extracellular space] <=> Sulfur [cytosol]
   Genes: none (spontaneous)

122. D-tartrate transport (transport mechanism unknown - evidence from biolog data)
   D-tartrate [extracellular space] <=> D-tartrate [cytosol]

123. Taurine transport via ABC system, EC 3.6.3.36
   ATP [cytosol] + H2O [cytosol] + Taurine [extracellular space] => ADP [cytosol] + H+ [cytosol] + Phosphate [cytosol] + Taurine [cytosol]
   Genes: k141_96_317

124. Thiamine transport via ABC system
   ATP [cytosol] + H2O [cytosol] + Thiamin [extracellular space] => ADP [cytosol] + H+ [cytosol] + Phosphate [cytosol] + Thiamin [cytosol]
   Genes: k141_73_8

125. Thiosulfate transport via ABC system, EC 3.6.3.25
   ATP [cytosol] + H2O [cytosol] + Thiosulfate [extracellular space] => ADP [cytosol] + H+ [cytosol] + Phosphate [cytosol] + Thiosulfate [cytosol]
   Genes: k141_84_310

126. Urate permease
   H+ [extracellular space] + Urate [extracellular space] => H+ [cytosol] + Urate [cytosol]
   Genes: k141_20_285 or k141_48_70

127. Uracil transport in via proton symport
   H+ [extracellular space] + Uracil [extracellular space] => H+ [cytosol] + Uracil [cytosol]
   Genes: k141_20_285 or k141_48_70

128. L-valine transport via ABC system
   ATP [cytosol] + H2O [cytosol] + L-Valine [extracellular space] => ADP [cytosol] + H+ [cytosol] + Phosphate [cytosol] + L-Valine [cytosol]
   Genes: k141_108_61 or k141_115_323 or k141_116_288 or k141_68_22

129. Xanthine transport in via proton symport
   H+ [extracellular space] + Xanthine [extracellular space] => H+ [cytosol] + Xanthine [cytosol]
   Genes: k141_20_285 or k141_48_70

130. Xylotriose ABC transport
   ATP [cytosol] + H2O [cytosol] + Xylotriose [extracellular space] => ADP [cytosol] + H+ [cytosol] + Phosphate [cytosol] + Xylotriose [cytosol]
   Genes: k141_87_6

131. Oligo-xylan ABC transport
   ATP [cytosol] + H2O [cytosol] + Xylan (4 backbone units, 1 glcur side chain) [extracellular space] => ADP [cytosol] + H+ [cytosol] + Phosphate [cytosol] + Xylan (4 backbone units, 1 glcur side chain) [cytosol]
   Genes: k141_87_6

132. Xylobiose ABC transport
   ATP [cytosol] + H2O [cytosol] + Xylobiose [extracellular space] => ADP [cytosol] + H+ [cytosol] + Phosphate [cytosol] + Xylobiose [cytosol]
   Genes: k141_87_6

133. D-xylose transport via ABC system
   ATP [cytosol] + H2O [cytosol] + D-Xylose [extracellular space] => ADP [cytosol] + H+ [cytosol] + Phosphate [cytosol] + D-Xylose [cytosol]
   Genes: k141_20_158 or k141_87_6

134. D-xylose transport in via proton symport
   H+ [extracellular space] + D-Xylose [extracellular space] => H+ [cytosol] + D-Xylose [cytosol]
   Genes: k141_68_145 or k141_84_111

135. Zinc transport via ABC system, EC 3.6.3.5
   ATP [cytosol] + H2O [cytosol] + Zinc [extracellular space] => ADP [cytosol] + H+ [cytosol] + Phosphate [cytosol] + Zinc [cytosol]
   Genes: k141_108_275 or k141_108_76 or k141_116_277 or (k141_108_275 and k141_84_133)

136. Facilitated diffusion
   Folate [extracellular space] => Folate [cytosol]
   Genes: k141_34_19

137. Acetoin transport via ABC system
   R Acetoin [extracellular space] + ATP [cytosol] + H2O [cytosol] => R Acetoin [cytosol] + ADP [cytosol] + H+ [cytosol] + Phosphate [cytosol]
   Genes: k141_18_10 or (k141_119_30 and k141_20_293)

138. Acetoin efflux  via ABC system
   R Acetoin [cytosol] + ATP [cytosol] + H2O [cytosol] => R Acetoin [extracellular space] + ADP [cytosol] + H+ [cytosol] + Phosphate [cytosol]
   Genes: k141_119_30 and k141_20_293

139. Cobalt (Co+2) transport via diffusion (extracellular to cytoplasm)
   Co2+ [cytosol] <=> Co2+ [extracellular space]
   Genes: k141_116_78 or k141_128_20

140. Cobalt transport via ABC system
   ATP [cytosol] + Co2+ [extracellular space] + H2O [cytosol] => ADP [cytosol] + Co2+ [cytosol] + H+ [cytosol] + Phosphate [cytosol]
   Genes: k141_116_277 or k141_34_19 or k141_67_93 or k141_96_317

141. Copper transport via ABC system, EC 3.6.3.4
   ATP [cytosol] + Copper [extracellular space] + H2O [cytosol] => ADP [cytosol] + Copper [cytosol] + H+ [cytosol] + Phosphate [cytosol]
   Genes: k141_96_263

142. Copper export via ATPase, EC 3.6.3.4
   ATP [cytosol] + Copper [cytosol] + H2O [cytosol] => ADP [cytosol] + Copper [extracellular space] + H+ [cytosol] + Phosphate [cytosol]
   Genes: k141_96_263

143. LACLt2
   L-Lactate [extracellular space] <=> L-Lactate [cytosol]
   Genes: k141_87_57

144. Malate HNa lactate antiporter
   2 H+ [extracellular space] + L-Lactate [cytosol] + L-Malate [extracellular space] + Sodium [cytosol] => 2 H+ [cytosol] + L-Lactate [extracellular space] + L-Malate [cytosol] + Sodium [extracellular space]
   Genes: k141_89_87

145. D-methionine transport via ABC system
   ATP [cytosol] + H2O [cytosol] + D-Methionine [extracellular space] => ADP [cytosol] + H+ [cytosol] + D-Methionine [cytosol] + Phosphate [cytosol]
   Genes: k141_18_10 or k141_55_6 or k141_79_13 or (k141_115_321 and k141_79_14)

146. Methionine antiporter
   H+ [extracellular space] + D-Methionine [cytosol] => H+ [cytosol] + D-Methionine [extracellular space]
   Genes: k141_20_25

147. Magnesium transport via ABC system, EC 3.6.3.2
   ATP [cytosol] + H2O [cytosol] + Magnesium [extracellular space] => ADP [cytosol] + H+ [cytosol] + Magnesium [cytosol] + Phosphate [cytosol]
   Genes: k141_116_78 or k141_119_74

148. Magnesium transport in/out via permease (no H+)
   Magnesium [cytosol] <=> Magnesium [extracellular space]
   Genes: k141_115_133 or k141_116_78 or k141_128_20 or k141_48_62

149. Manganese transport via ABC system, EC 3.6.3.35
   ATP [cytosol] + H2O [cytosol] + Manganese [extracellular space] => ADP [cytosol] + H+ [cytosol] + Manganese [cytosol] + Phosphate [cytosol]
   Genes: k141_108_275 or k141_73_8 or (k141_108_275 and k141_84_133)

150. Mn2t
   2 H+ [extracellular space] + Manganese [cytosol] => 2 H+ [cytosol] + Manganese [extracellular space]
   Genes: k141_20_239

151. Manganese transport in via proton symport
   H+ [extracellular space] + Manganese [extracellular space] => H+ [cytosol] + Manganese [cytosol]
   Genes: k141_20_239

152. Molybdate transport via ABC system, EC 3.6.3.29
   ATP [cytosol] + H2O [cytosol] + Molybdate [extracellular space] => ADP [cytosol] + H+ [cytosol] + Molybdate [cytosol] + Phosphate [cytosol]
   Genes: k141_118_136 or (k141_20_13 and k141_73_82)

153. T06232b, EC 3.6.3.29
   ATP [cytosol] + H2O [cytosol] + Molybdate [cytosol] => ADP [cytosol] + H+ [cytosol] + Molybdate [extracellular space] + Phosphate [cytosol]
   Genes: k141_20_13 and k141_73_82

154. Nickel transport via ABC system, EC 3.6.3.24
   ATP [cytosol] + H2O [cytosol] + Nickel [extracellular space] => ADP [cytosol] + H+ [cytosol] + Nickel [cytosol] + Phosphate [cytosol]
   Genes: k141_108_61

155. Nickel transport in/out via permease(noH+)
   Nickel [cytosol] <=> Nickel [extracellular space]
   Genes: k141_128_20

156. D-ribose transport via ABC system, EC 3.6.3.17
   ATP [cytosol] + H2O [cytosol] + D-Ribose [extracellular space] => ADP [cytosol] + H+ [cytosol] + Phosphate [cytosol] + D-Ribose [cytosol]
   Genes: k141_116_69 or k141_20_158 or k141_34_19

157. D ribose transport out via ABC system
   ATP [cytosol] + H2O [cytosol] + D-Ribose [cytosol] => ADP [cytosol] + H+ [cytosol] + Phosphate [cytosol] + D-Ribose [extracellular space]
   Genes: k141_116_69

Genes: k141_18_10, k141_119_30, k141_20_293, k141_20_176, k141_108_61, k141_115_323, k141_116_288, k141_68_22, k141_100_165, k141_84_111, k141_27_103, k141_34_19, k141_108_91, k141_108_76, k141_96_263, k141_79_13, k141_55_6, k141_116_78, k141_128_20, k141_116_277, k141_67_93, k141_96_317, k141_115_191, k141_48_67, k141_73_148, k141_73_82, k141_84_310, k141_90_14, k141_108_275, k141_20_11, k141_84_311, k141_90_13, k141_20_57, k141_68_145, k141_128_69, k141_115_64, k141_115_67, k141_116_236, k141_73_78, k141_27_7, k141_87_20, k141_116_320, k141_79_14, k141_79_15, k141_41_136, k141_115_321, k141_73_8, k141_20_93, k141_41_99, k141_41_76, k141_74_16, k141_74_17, k141_74_15, k141_48_60, k141_87_57, k141_35_30, k141_89_87, k141_20_25, k141_119_74, k141_115_133, k141_48_62, k141_84_133, k141_20_239, k141_118_136, k141_20_13, k141_96_282, k141_96_283, k141_96_284, k141_96_286, k141_57_16, k141_57_47, k141_115_106, k141_116_286, k141_20_100, k141_43_46, k141_43_47, k141_43_48, k141_43_49, k141_57_46, k141_108_87, k141_116_75, k141_20_12, k141_20_14, k141_116_69, k141_20_158, k141_108_189, k141_18_1, k141_20_285, k141_48_70, k141_87_6

Subsystem: Transport